One subsystem of AGORA2 Bacillus cereus BAG1O 1, a genome-scale metabolic model of Bacillus cereus BAG1O 1, version 2.01: 19 reactions and 49 genes.

1. alpha-amino acid:NADP+ oxidoreductase (deaminating)
   alpha-Amino acid + H2O + NADP+ <-> 2-Oxocarboxylate + NADPH + Ammonium  (cytosol)
   Genes: IC7_RS06040 or WP_000171358.1

2. L-amino-aicd:NAD+ oxidoreductase (deaminating)
   H2O + L-2-Amino acid + NAD+ <-> 2-Oxocarboxylate + NADH + Ammonium  (cytosol)
   Genes: WP_000171358.1 or IC7_RS06040

3. 2-Oxo-acid carboxy-lyase
   2-Oxocarboxylate + H+ <-> Aldehyde + CO2  (cytosol)
   Genes: IC7_RS25125

4. primary_alcohol:NAD+ oxidoreductase
   Primary alcohol + NAD+ <-> Aldehyde + H+ + NADH  (cytosol)
   Genes: WP_000644505.1 or IC7_RS07045 or WP_000546052.1 or WP_001158508.1 or IC7_RS23150 or WP_000645252.1 or IC7_RS25420

5. D-Amino acid:pyruvate aminotransferase
   D-Amino acid + H+ + Pyruvate <-> 2-Oxocarboxylate + D-alanine  (cytosol)
   Genes: WP_002077948.1 or WP_000648380.1

6. ADP:alpha-D-aldose-1-phosphate adenylyltransferase
   ADP + beta-L-Aldose 1-phosphate <-> ADP-aldose + phosphate  (cytosol)
   Genes: WP_000107549.1

7. Amide hydrolase
   Amide + H2O <-> R total + Ammonium  (cytosol)
   Genes: (WP_000436706.1 or WP_001071199.1 or IC7_RS14475 or IC7_RS23275) or (IC7_RS25735 or WP_000844682.1 or IC7_RS27260 or WP_016079398.1 or WP_001101273.1 or IC7_RS28390)

8. cyclic 2,3-diphosphoglycerate synthase
   2,3-bisphosphonato-D-glycerate(5-) + ATP + H+ <-> ADP + Cyclic 2,3-bisphospho-D-glycerate + phosphate  (cytosol)
   Genes: WP_000488381.1 or IC7_RS12660

9. 2-Deoxyribonucleoside triphosphate:oxydized-thioredoxin 2-oxidoreductase
   2-Deoxyribonucleoside triphosphate + H2O + Oxidized thioredoxin <-> Ribonucleoside triphosphate + Reduced thioredoxin  (cytosol)
   Genes: WP_000917713.1

10. D-Glyceraldehyde 3-phosphate phosphatase
   L-arginine + Glyceraldehyde 3-phosphate <-> H+ + L-N2-(2-Carboxyethyl)arginine + phosphate  (cytosol)
   Genes: WP_000411272.1 or IC7_RS11845 or WP_000413256.1 or IC7_RS11605

11. Carboxylic Acid Dissociation, EC 4.2.1.1
   CO2 + H2O <-> H+ + Bicarbonate  (cytosol)
   Genes: WP_000838167.1 or IC7_RS10580 or WP_000926490.1 or IC7_RS09165

12. Peptidylproline Cis-Trans-Isomerase, EC 5.2.1.8
   Peptidylproline-(Omega=0) <-> Peptidylproline-(Omega=180)  (cytosol)
   Genes: WP_000739692.1 or WP_000676945.1 or WP_000710075.1

13. alcohol:NAD+ oxidoreductase
   2-Hydroxymethylnaphthalene + NAD+ <-> 2-Naphthaldehyde + H+ + NADH  (cytosol)
   Genes: WP_000546052.1 or WP_001158508.1 or IC7_RS07045 or WP_000644505.1 or IC7_RS25420 or IC7_RS23150 or WP_000645252.1

14. alcohol:NAD+ oxidoreductase
   1-Hydroxymethylnaphthalene + NAD+ <-> 1-Naphthaldehyde + H+ + NADH  (cytosol)
   Genes: WP_000644505.1 or IC7_RS07045 or WP_001158508.1 or WP_000546052.1 or IC7_RS23150 or WP_000645252.1 or IC7_RS25420

15. [Acetyl-CoA carboxylase] phosphate phosphohydrolase
   [Acetyl-CoA carboxylase] phosphate + H2O <-> [Acetyl-CoA carboxylase] + H+ + phosphate  (cytosol)
   Genes: WP_000437814.1 or WP_000832363.1

16. Peroxidase (Multiple Substrates), EC 1.11.1.21, 1.11.1.6, 1.11.1.7
   Hydrogen peroxide + methanol -> formaldehyde + 2 H2O  (cytosol)
   Genes: IC7_RS27150 or IC7_RS27605 or WP_001003608.1 or WP_000184219.1 or IC7_RS17855 or IC7_RS09030 or WP_000829767.1

17. Secondary_alcohol:NAD+ oxidoreductase
   Secondary alcohol + NAD+ <-> H+ + Ketone + NADH  (cytosol)
   Genes: IC7_RS07045 or WP_000644505.1 or WP_001158508.1 or WP_000546052.1 or WP_000645252.1 or IC7_RS23150 or IC7_RS25420

18. CTP:D-Tagatose 6-Phosphate 1-Phosphotransferase
   D-tagatofuranose 6-phosphate(2-) + CTP <-> D-tagatofuranose 1,6-bisphosphate(4-) + CDP + H+  (cytosol)
   Genes: IC7_RS00060 or IC7_RS00055 or WP_000148211.1

19. ITP:D-Tagatose 6-Phosphate 1-Phosphotransferase
   D-tagatofuranose 6-phosphate(2-) + ITP(3-) <-> D-tagatofuranose 1,6-bisphosphate(4-) + H+ + IDP(3-)  (cytosol)
   Genes: IC7_RS00055 or WP_000148211.1 or IC7_RS00060

Genes: IC7_RS06040, WP_000171358.1, WP_000107549.1, WP_000436706.1, WP_001071199.1, IC7_RS14475, IC7_RS23275, IC7_RS25735, WP_000844682.1, IC7_RS27260, WP_016079398.1, WP_001101273.1, IC7_RS28390, WP_000488381.1, IC7_RS12660, WP_000917713.1, WP_000411272.1, IC7_RS11845, WP_000413256.1, IC7_RS11605, WP_000838167.1, IC7_RS10580, WP_000926490.1, IC7_RS09165, WP_000739692.1, WP_000676945.1, WP_000710075.1, IC7_RS25125, WP_000546052.1, WP_001158508.1, IC7_RS07045, WP_000644505.1, IC7_RS25420, IC7_RS23150, WP_000645252.1, WP_000437814.1, WP_000832363.1, IC7_RS27150, IC7_RS27605, WP_001003608.1, WP_000184219.1, IC7_RS17855, IC7_RS09030, WP_000829767.1, WP_002077948.1, WP_000648380.1, IC7_RS00060, IC7_RS00055, WP_000148211.1

Subsystem: Miscellaneous